Oscillatoria-nigro-viridis (paromita98/RECONSTRUCTION-OF-GENOME-SCALE-METABOLIC-MODEL): gamma-hexachlorocyclohexane degradation
Organism: an organism or community that the file does not name
3 reactions and 3 genes.

1. 3-oxoadipate:NAD+ oxidoreductase (rxn02141_c0), EC 1.3.1.32
   H+ + NADH + Maleylacetate => NAD + 3-Oxoadipate  (cytosol)
   Genes: NC_019729_1_153372_151996 or NC_019729_1_3263747_3262245 or NC_019729_1_976264_977718

2. 3-oxoadipate:NADP+ oxidoreductase (rxn02142_c0), EC 1.3.1.32
   H+ + NADPH + Maleylacetate => NADP + 3-Oxoadipate  (cytosol)
   Genes: NC_019729_1_153372_151996 or NC_019729_1_3263747_3262245 or NC_019729_1_976264_977718

3. maleylacetate reductase (rxn16086_c0), EC 1.3.1.32
   H+ + NADH + 5-Methylmaleylacetate => NAD + 2-Methyl-3-oxoadipate  (cytosol)
   Genes: NC_019729_1_153372_151996 or NC_019729_1_3263747_3262245 or NC_019729_1_976264_977718